Exchange and demand reactions in an organism or community that the file does not name
Subsystem of plastidial_model_duplicated_restricted_media_noATP_UB_5_21d_sbicolor_thylakoid (samseaver/omic_amn_mm), a genome-scale metabolic model of an organism or community that the file does not name. It holds 12 reactions.

Boundary reactions, extracellular space, leaves the system: NH3; Sulfate; H+; O2; Phosphate; ADP.
Boundary reactions, extracellular space, enters the system: NH3; Sulfate; hn; CO2; Phosphate; H2O.